Paenibacillus_graminis_C4D1M (opencobra/cobratoolbox): CoA synthesis
Organism: Paenibacillus graminis
11 reactions and 15 genes.

1. acyl-carrier protein synthase (ACPS1), EC 2.7.8.7
   Coenzyme A + apoprotein => proton + acyl carrier protein + adenosine 3',5'-bismonophosphate(4-)  (cytosol)
   Genes: g.1267.peg.4005

2. 2 dehydropantoate formaldehyde lyase 3 methyl 2 oxobutanoate forming (2DHPL)
   2-Dehydropantoate <=> 3-methyl-2-oxobutanoate + formaldehyde  (cytosol)
   Genes: g.1267.peg.2586

3. 3-methyl-2-oxobutanoate hydroxymethyltransferase (MOHMT), EC 2.1.2.11
   Water + 3-methyl-2-oxobutanoate + 5,10-Methylenetetrahydrofolate => 2-Dehydropantoate + 5,6,7,8-Tetrahydrofolate  (cytosol)
   Genes: g.1267.peg.360 or g.1267.peg.2586

4. 2 dehydropantoate 2 reductase (DPRr)
   proton + Nicotinamide adenine dinucleotide phosphate - reduced + 2-Dehydropantoate <=> Nicotinamide adenine dinucleotide phosphate + (R)-Pantoate  (cytosol)
   Genes: (g.1267.peg.176 or g.1267.peg.1248) or (g.1267.peg.3155 or g.1267.peg.3976 or g.1267.peg.1977 or g.1267.peg.2494) or (g.1267.peg.3155 or g.1267.peg.3976 or g.1267.peg.1977 or g.1267.peg.2494)

5. pantothenate synthase (PANTS), EC 6.3.2.1
   ATP + beta-alanine + (R)-Pantoate => proton + AMP + Diphosphate + (R)-Pantothenate  (cytosol)
   Genes: g.1267.peg.1861

6. pantothenate kinase (PNTK), EC 2.7.1.33
   ATP + (R)-Pantothenate => proton + ADP + D-4'-Phosphopantothenate  (cytosol)
   Genes: g.1267.peg.321

7. phosphopantothenate-cysteine ligase (PPNCL3), EC 6.3.2, 6.3.2.5
   ATP + L-cysteine + D-4'-Phosphopantothenate => proton + AMP + Diphosphate + N-((R)-4-Phosphopantothenoyl)-L-cysteine  (cytosol)
   Genes: g.1267.peg.2356

8. phosphopantothenoylcysteine decarboxylase (PPCDC), EC 4.1.1.36
   proton + N-((R)-4-Phosphopantothenoyl)-L-cysteine => carbon dioxide + Pantetheine 4'-phosphate  (cytosol)
   Genes: (g.1267.peg.2356 and g.1267.peg.2356) or g.1267.peg.220

9. Phosphopantetheine adenylyltransferase (EC 2.7.7.3) (PTPAT)
   proton + ATP + Pantetheine 4'-phosphate => Diphosphate + Dephospho-CoA  (cytosol)
   Genes: g.1267.peg.872

10. dephospho-CoA kinase (DPCOAK), EC 2.7.1.24
   ATP + Dephospho-CoA => proton + ADP + Coenzyme A  (cytosol)
   Genes: g.1267.peg.4350

11. (R)-4-Phosphopantothenate:L-cysteine ligase EC:6.3.2.5 (r0671)
   L-cysteine + CTP + D-4'-Phosphopantothenate => proton + Diphosphate + CMP + N-((R)-4-Phosphopantothenoyl)-L-cysteine  (cytosol)
   Genes: g.1267.peg.2356